Transport, extracellular in Bacteroides fragilis YCH46
Subsystem of KBase model GCF_000009925.1, a genome-scale metabolic model of Bacteroides fragilis YCH46. It holds 4 reactions and 3 genes.
The model file names no subsystems; reactions are grouped by the subsystem or pathway that their identifiers have in BiGG, VMH, KEGG or MetaCyc, so a group may be only a fragment of its pathway.

- L-Proline [extracellular space] + Na+ [extracellular space] <-> L-Proline [cytosol] + Na+ [cytosol]. Na+/Proline-L symporter, encoded by BF3197.
- H+ [extracellular space] + L-Lactate [extracellular space] <-> H+ [cytosol] + L-Lactate [cytosol]. L-lactate reversible transport via proton symport, encoded by BF1608.
- Phosphate [extracellular space] + 3 Na+ [extracellular space] <-> Phosphate [cytosol] + 3 Na+ [cytosol]. phosphate transport in/out via three Na+ symporter (EC 2.A.58.-.-), encoded by BF4351.
- Ca2+ [extracellular space] + H+ [cytosol] -> Ca2+ [cytosol] + H+ [extracellular space]. calcium transport in/out via proton antiporter (EC 2.A.19.-.-), no gene assigned.